Methane metabolism in Secundilactobacillus kimchicus JCM 15530
Subsystem of Lactobacillus kimchicus JCM 15530 (Tjmoutinho/Lactobacillus), a genome-scale metabolic model of Secundilactobacillus kimchicus JCM 15530. It holds 3 reactions and 5 genes.
The model file names no subsystems; reactions are grouped by the subsystem or pathway that their identifiers have in BiGG, VMH, KEGG or MetaCyc, so a group may be only a fragment of its pathway.

1. D-arabino-hex-3-ulose-6-phosphate isomerase, EC 5.3.1.27
   D-arabino-6-Phospho-hex-3-ulose <-> D-fructose-6-phosphate  (cytosol)
   Genes: 1302272_._4_._peg_._1493

2. ATP:D-fructose-6-phosphate 1-phosphotransferase, EC 2.7.1.11
   ATP + D-fructose-6-phosphate <-> ADP + H+ + D-fructose-1,6-bisphosphate  (cytosol)
   Genes: 1302272_._4_._peg_._2025 or 1302272_._4_._peg_._2026 or 1302272_._4_._peg_._600

3. D-Fructose-1,6-bisphosphate 1-phosphohydrolase, EC 3.1.3.11
   H2O + D-fructose-1,6-bisphosphate -> Phosphate + D-fructose-6-phosphate  (cytosol)
   Genes: 1302272_._4_._peg_._1604

Genes: 1302272_._4_._peg_._2025, 1302272_._4_._peg_._2026, 1302272_._4_._peg_._600, 1302272_._4_._peg_._1604, 1302272_._4_._peg_._1493